Xylene degradation in Staphylococcus aureus subsp. aureus DSM 20231
Subsystem of 1241616.6 (emmamglass/PATHGENN), a genome-scale metabolic model of Staphylococcus aureus subsp. aureus DSM 20231. It holds 3 reactions and 3 genes.
The model file names no subsystems; reactions are grouped by the subsystem or pathway that their identifiers have in BiGG, VMH, KEGG or MetaCyc, so a group may be only a fragment of its pathway.
Gene identifiers with a prefix, such as sac:SACOL1207, appear to be sequence matches in KEGG and can belong to other species.

reaction | equation | compartment | EC | gene rule | PMID
4-Methylcatechol:oxygen 2,3-oxidoreductase(decyclizing) | 4-Methylcatechol + O2 -> 2-Hydroxy-5-methyl-cis,cis-muconic semialdehyde + H+ | cytosol | 1.13.11.2 | sac:SACOL1207 or sac:SACOL2533 | -
3-Methylcatechol:oxygen 2,3-oxidoreductase(decyclizing) | 3-Methylcatechol + O2 -> 2-Hydroxy-6-oxo-hept-2,4-dienoate + H+ | cytosol | 1.13.11.2 | sac:SACOL1207 or sac:SACOL2533 | -
2-Hydroxy-5-Methyl-Cis,Cis-Muconate 2-Oxo-5-Methyl-Cis-Muconate Isomerase | 2-Hydroxy-5-methyl-cis,cis-muconate <-> 2-Oxo-5-methyl-cis-muconate | cytosol | 5.3.2.- | sau:SAS044 | -

Genes: sac:SACOL1207, sac:SACOL2533, sau:SAS044